Lactobacillus_reuteri_MM2_3_ (opencobra/cobratoolbox): Reactions with no subsystem
Organism: Limosilactobacillus reuteri MM2-3
8 reactions and 13 genes.

1. ATP synthase (four protons for one ATP) (ATPS4)
   ADP [cytosol] + 4 H+ [extracellular space] + phosphate [cytosol] → ATP [cytosol] + H2O [cytosol] + 3 H+ [cytosol]
   Genes: 585517.3.peg.1100 and 585517.3.peg.1101 and 585517.3.peg.1102 and 585517.3.peg.1103 and 585517.3.peg.1104 and 585517.3.peg.1105 and 585517.3.peg.1106 and 585517.3.peg.1107

2. cytochrome oxidase bd (ubiquinol-8: 2 protons) (CYTBD)
   2 H+ [cytosol] + 0.5 O2 [cytosol] + Ubiquinol-8 [cytosol] → H2O [cytosol] + 2 H+ [extracellular space] + Ubiquinone-8 [cytosol]
   Genes: 585517.3.peg.989 and 585517.3.peg.990 and 585517.3.peg.991 and 585517.3.peg.992

3. hydrogenase (ubiquinone-8: 2 protons) (HYD1)
   Hydrogen [cytosol] + 2 H+ [cytosol] + Ubiquinone-8 [cytosol] → 2 H+ [extracellular space] + Ubiquinol-8 [cytosol]
   Genes: 585517.3.peg.992

4. NADH dehydrogenase (ubiquinone-8 ) (NADH5)
   H+ + NADH + Ubiquinone-8 → NAD+ + Ubiquinol-8  (cytosol)
   Genes: 585517.3.peg.988

5. NADH dehydrogenase (demethylmenaquinone-8 & 0 protons) (NADH9)
   2-Demethylmenaquinone 8 + H+ + NADH → 2-Demethylmenaquinol 8 + NAD+  (cytosol)
   Genes: 585517.3.peg.988

6. biomass525
   0.0078094 acyl carrier protein + 0.092476 Peptidoglycan polymer (n subunits) + 0.50006 L-alanine + 0.0078094 S-Adenosyl-L-methionine + 0.28827 L-argininium(1+) + 0.23468 L-asparagine + 0.23468 L-aspartate(1-) + 40.1701 ATP + 0.0078094 calcium(2+) + 0.0078094 Chloride + 0.0078094 CoA + 0.0078094 Co2+ + 0.12988 CTP + 0.0078094 Cu2+ + 0.08898 L-cysteine + 0.011747 dATP + 0.011747 dCTP + 0.011747 dGTP + DNA replication + 0.011747 dTTP + 0.0078094 FAD + 0.0078094 Fe2+ + 0.0078094 Fe3+ + 0.25601 L-glutamine + 0.25601 L-glutamate(1-) + 0.5958 Glycine + 0.2091 GTP + 34.7965 H2O + 0.092623 L-histidine + 0.28255 L-isoleucine + 0.0078094 potassium + 0.43866 L-leucine + 0.33355 L-lysinium(1+) + 0.14934 L-methionine + 0.0078094 magnesium + 0.0078094 Mn2+ + 0.0078094 NAD+ + 0.0078094 NADP+ + 0.18056 L-phenylalanine + 0.21543 L-proline + Protein biosynthesis + 0.0078094 Pyridoxal 5-phosphate + 0.0078094 Riboflavin + RNA transcription + 0.2097 L-serine + 0.0078094 sulfate + 0.24665 L-threonine + 0.055157 L-tryptophan + 0.13425 L-tyrosine + 0.092476 Undecaprenyl diphosphate + 0.14027 UTP + 0.4116 L-valine + 0.0078094 Zinc → 0.092476 Peptidoglycan polymer (n-1 subunits) + 40 ADP + 0.0078094 apoprotein + Produced biomass + 40 H+ + 39.9922 phosphate + 0.6024 Diphosphate  (cytosol)

7. cytochrome oxidase bd (menaquinol-8: 2 protons) (CYTBD2)
   2 H+ [cytosol] + Menaquinol 8 [cytosol] + 0.5 O2 [cytosol] → H2O [cytosol] + 2 H+ [extracellular space] + Menaquinone 8 [cytosol]
   Genes: 585517.3.peg.991 and 585517.3.peg.992

8. NADH dehydrogenase (menaquinone-8 & 0 protons) (NADH10)
   H+ + Menaquinone 8 + NADH → Menaquinol 8 + NAD+  (cytosol)
   Genes: 585517.3.peg.988